Pentose phosphate pathway in Agrilactobacillus composti DSM 18527 = JCM 14202
Subsystem of Lactobacillus composti DSM 18527 = JCM 14202 (Tjmoutinho/Lactobacillus), a genome-scale metabolic model of Agrilactobacillus composti DSM 18527 = JCM 14202. It holds 17 reactions and 21 genes.
The model file names no subsystems; reactions are grouped by the subsystem or pathway that their identifiers have in BiGG, VMH, KEGG or MetaCyc, so a group may be only a fragment of its pathway.

1. beta-D-Glucose:NAD+ 1-oxoreductase, EC 1.1.1.118, 1.1.1.47
   NAD + beta-D-Glucose <=> NADH + H+ + Gluconolactone  (cytosol)
   Genes: 1423734_._3_._peg_._445 or 1423734_._3_._peg_._445

2. beta-D-Glucose:NADP+ 1-oxoreductase, EC 1.1.1.119, 1.1.1.47
   NADP + beta-D-Glucose <=> NADPH + H+ + Gluconolactone  (cytosol)
   Genes: 1423734_._3_._peg_._445 or 1423734_._3_._peg_._445

3. ATP:D-ribose 5-phosphotransferase, EC 2.7.1.15
   ATP + D-Ribose <=> ADP + H+ + ribose-5-phosphate  (cytosol)
   Genes: 1423734_._3_._peg_._1564

4. ATP:D-ribose-5-phosphate diphosphotransferase, EC 2.7.6.1
   ATP + ribose-5-phosphate <=> AMP + H+ + PRPP  (cytosol)
   Genes: 1423734_._3_._peg_._2746 or 1423734_._3_._peg_._622

5. Sedoheptulose-7-phosphate:D-glyceraldehyde-3-phosphate glycolaldehyde transferase, EC 2.2.1.1
   Glyceraldehyde3-phosphate + Sedoheptulose7-phosphate <=> ribose-5-phosphate + D-Xylulose5-phosphate  (cytosol)
   Genes: 1423734_._3_._peg_._3186

6. D-Ribose 1,5-phosphomutase, EC 5.4.2.2, 5.4.2.7
   Ribose 1-phosphate <=> ribose-5-phosphate  (cytosol)
   Genes: 1423734_._3_._peg_._1010

7. D-Ribulose-5-phosphate 3-epimerase, EC 5.1.3.1
   D-Ribulose5-phosphate <=> D-Xylulose5-phosphate  (cytosol)
   Genes: 1423734_._3_._peg_._900

8. D-Xylulose 5-phosphate D-glyceraldehyde-3-phosphate-lyase (adding phosphate; acetyl-phosphate-forming), EC 4.1.2.22, 4.1.2.9
   Phosphate + D-Xylulose5-phosphate => H2O + Glyceraldehyde3-phosphate + Acetylphosphate  (cytosol)
   Genes: 1423734_._3_._peg_._2014 or 1423734_._3_._peg_._2194

9. 2-dehydro-3-deoxy-D-gluconate-6-phosphate D-glyceraldehyde-3-phosphate-lyase, EC 4.1.2.-, 4.1.2.14
   2-Keto-3-deoxy-6-phosphogluconate <=> Pyruvate + Glyceraldehyde3-phosphate  (cytosol)
   Genes: (1423734_._3_._peg_._1215 or 1423734_._3_._peg_._1373) and (1423734_._3_._peg_._1215 or 1423734_._3_._peg_._1373)

10. sedoheptulose-7-phosphate:D-glyceraldehyde-3-phosphate glyceronetransferase, EC 2.2.1.2
   Glyceraldehyde3-phosphate + Sedoheptulose7-phosphate <=> D-fructose-6-phosphate + D-Erythrose4-phosphate  (cytosol)
   Genes: 1423734_._3_._peg_._1486 or 1423734_._3_._peg_._3048

11. 2-deoxy-D-ribose-5-phosphate acetaldehyde-lyase (D-glyceraldehyde-3-phosphate-forming), EC 4.1.2.4
   deoxyribose-5-phosphate <=> Acetaldehyde + Glyceraldehyde3-phosphate  (cytosol)
   Genes: 1423734_._3_._peg_._1561

12. ATP:2-dehydro-3-deoxy-D-gluconate 6-phosphotransferase, EC 2.7.1.178, 2.7.1.45
   ATP + 2-keto-3-deoxygluconate <=> ADP + H+ + 2-Keto-3-deoxy-6-phosphogluconate  (cytosol)
   Genes: 1423734_._3_._peg_._1835 or 1423734_._3_._peg_._3369

13. Deoxyribokinase, EC 2.7.1.15
   ADP + H+ + deoxyribose-5-phosphate <=> ATP + Thyminose  (cytosol)
   Genes: 1423734_._3_._peg_._1564

14. ATP:D-Gluconate 6-phosphotransferase, EC 2.7.1.12
   ATP + GLCN <=> ADP + H+ + 6-Phospho-D-gluconate  (cytosol)
   Genes: 1423734_._3_._peg_._2099 or 1423734_._3_._peg_._2099

15. 6-Phospho-D-gluconate:NADP+ 2-oxidoreductase (decarboxylating), EC 1.1.1.351, 1.1.1.44
   NADP + 6-Phospho-D-gluconate => NADPH + CO2 + D-Ribulose5-phosphate  (cytosol)
   Genes: 1423734_._3_._peg_._2098 or 1423734_._3_._peg_._832

16. beta-D-Glucose-6-phosphate:NADP+ 1-oxoreductase, EC 1.1.1.49
   NADP + beta-D-Glucose 6-phosphate <=> NADPH + H+ + 6-phospho-D-glucono-1-5-lactone  (cytosol)
   Genes: 1423734_._3_._peg_._331

17. 6-Phospho-D-glucono-1,5-lactone lactonohydrolase, EC 3.1.1.31
   H2O + 6-phospho-D-glucono-1-5-lactone => H+ + 6-Phospho-D-gluconate  (cytosol)
   Genes: 1423734_._3_._peg_._1136

Genes: 1423734_._3_._peg_._445, 1423734_._3_._peg_._1215, 1423734_._3_._peg_._1373, 1423734_._3_._peg_._1564, 1423734_._3_._peg_._1835, 1423734_._3_._peg_._3369, 1423734_._3_._peg_._900, 1423734_._3_._peg_._1136, 1423734_._3_._peg_._1486, 1423734_._3_._peg_._3048, 1423734_._3_._peg_._1561, 1423734_._3_._peg_._2746, 1423734_._3_._peg_._622, 1423734_._3_._peg_._2098, 1423734_._3_._peg_._832, 1423734_._3_._peg_._2014, 1423734_._3_._peg_._2194, 1423734_._3_._peg_._3186, 1423734_._3_._peg_._2099, 1423734_._3_._peg_._331, 1423734_._3_._peg_._1010